Porphyrin metabolism - Lactococcus lactis subsp. lactis Il1403
KEGG pathway lla00860
Organism: Lactococcus lactis subsp. lactis Il1403 (Prokaryotes > Bacteria > Bacilli > Lactococcus)
Derived from the reference map by orthology, which does not show that the pathway is active here.
Class: Metabolism > Metabolism of cofactors and vitamins

Porphyrins are a group of chemical compounds with the backbone ring structure consisting of four linked pyrrole units. Metal complexes of porphyrins, as well as those of corrinoids with the one-carbon shorter ring structure, play important biological roles. They include iron-containing heme, magnesium-containing chlorophyll, nickel-containing coenzyme F430 and cobalt-containing cobamide (such as vitamin B12 coenzyme) as shown in this map.

## Reactions
- Protoporphyrin => Heme. Protoporphyrin + Fe2+ <=> Heme + 2 H+ (R00310, EC 4.98.1.1). Catalysed by protoporphyrin/coproporphyrin ferrochelatase: hemH (L0194).
- N1-(5-Phospho-alpha-D-ribosyl)-5,6-dimethylbenzimidazole => alpha-Ribazole. N1-(5-Phospho-alpha-D-ribosyl)-5,6-dimethylbenzimidazole + H2O <=> alpha-Ribazole + Orthophosphate (R04594, EC 3.1.3.73). Catalysed by alpha-ribazole phosphatase: cobC (L1889160).
- Coproporphyrin III => Fe-coproporphyrin III. Fe-coproporphyrin III + 2 H+ <=> Coproporphyrin III + Fe2+ (R11329, EC 4.99.1.9). Catalysed by protoporphyrin/coproporphyrin ferrochelatase: hemH.
